MD2 (SystemsBioinformatics/pub-data): Transport
Organism: Lactiplantibacillus plantarum WCFS1
115 reactions and 115 genes.

- Glycerol [extracellular space] → Glycerol [cytosol]. Glycerol transport via channel, encoded by lp_3436 [lp_3436_LLMG_RS11665] or lp_0372 [lp_0372_LLMG_RS05570]. MetaNetX MNXR100343.
- D-Glucose [extracellular space] + Phosphoenolpyruvate [cytosol] → D-Glucose 6-phosphate [cytosol] + Pyruvate [cytosol]. D-glucose transport via PEP:Pyr PTS, encoded by lp_1274 [lp_1274_LLMG_RS00675] and lp_1273 [lp_1273_LLMG_RS00670] and (lp_0576 [lp_0576_LLMG_RS03760] or lp_0575 [lp_0575_LLMG_RS03765] or lp_0577 [lp_0577_LLMG_RS03755]). MetaNetX MNXR100237.
- H+ [extracellular space] + Pyruvate [extracellular space] ⇌ H+ [cytosol] + Pyruvate [cytosol]. Pyruvate transport in via proton symport, encoded by lp_2514 [lp_2514_Rv1902c]. MetaNetX MNXR103385.
- H+ [extracellular space] + L-Proline [extracellular space] → H+ [cytosol] + L-Proline [cytosol]. L proline reversible transport via proton symport, encoded by lp_3563 [lp_3563_BSU_03220]. MetaNetX MNXR103211.
- ATP [cytosol] + H2O [cytosol] + L methionine R oxide [extracellular space] → ADP [cytosol] + H+ [cytosol] + L methionine R oxide [cytosol] + Phosphate [cytosol]. L methionine R oxide transport via ABC system, encoded by lp_3210 [lp_3210_BSU_29360] or (lp_2351 [lp_2351_BSU_32740] and lp_2352 [lp_2352_BSU_32750] and lp_2350 [lp_2350_BSU_32730]). MetaNetX MNXR101487.
- 3 H+ [extracellular space] + 2 Sodium [cytosol] → 3 H+ [cytosol] + 2 Sodium [extracellular space]. Sodium proton antiporter (H:NA is 1.5), encoded by lp_2608 [lp_2608_SA_RS12785]. MetaNetX MNXR101914.
- N Acetyl D galactosamine [extracellular space] + Phosphoenolpyruvate [cytosol] → N Acetyl D galactosamine 6 phosphate C8H16NO9P [cytosol] + Pyruvate [cytosol]. N acetylgalactosamine PTS, encoded by lp_1274 [lp_1274_LLMG_RS00675] and lp_1273 [lp_1273_LLMG_RS00670].
- H+ [extracellular space] + L-Serine [extracellular space] ⇌ H+ [cytosol] + L-Serine [cytosol]. L serine reversible transport via proton symport, encoded by lp_0120 [lp_0120_CLJU_RS08795] or lp_2240 [lp_2240_CLJU_RS04100]. MetaNetX MNXR104352.
- H+ [extracellular space] + Potassium [extracellular space] → H+ [cytosol] + Potassium [cytosol]. Potassium reversible transport  via proton symport, encoded by lp_2177 [lp_2177_BSU_31100] or lp_2176 [lp_2176_BSU_14510]. MetaNetX MNXR100951.
- Phosphoenolpyruvate [cytosol] + Salicin [extracellular space] → Pyruvate [cytosol] + Salicin 6-phosphate [cytosol]. Salicin transport via PEP:Pyr PTS, encoded by lp_3513 [lp_3513_BSU_39270]. MetaNetX MNXR104266.
- L-Arabinose [extracellular space] + ATP [cytosol] + H2O [cytosol] → ADP [cytosol] + L-Arabinose [cytosol] + H+ [cytosol] + Phosphate [cytosol]. L-arabinose transport via ABC system (EC 3.6.3.17), encoded by lp_1326 [lp_1326_BSU_28730]. MetaNetX MNXR95935.
- H+ [extracellular space] + Sodium [cytosol] → H+ [cytosol] + Sodium [extracellular space]. Sodium proton antiporter  HNA is 11, encoded by lp_0192 [lp_0192_BSU_09680] or lp_0815 [lp_0815_BSU_33420] or lp_0902 [lp_0902_BSU_11640]. MetaNetX MNXR101803.
- 2 H+ [extracellular space] + Sodium [cytosol] → 2 H+ [cytosol] + Sodium [extracellular space]. Sodium proton antiporter (H:NA is 2), encoded by lp_2608 [lp_2608_SA_RS12785]. MetaNetX MNXR101915.
- ATP [cytosol] + Gly pro L [extracellular space] + H2O [cytosol] → ADP [cytosol] + Gly pro L [cytosol] + H+ [cytosol] + Phosphate [cytosol]. Dipeptide transport via ABC system  gly pro L, encoded by lp_0201 [lp_0201_BSU_12960] and lp_1264 [lp_1264_BSU_12950] and lp_1263 [lp_1263_BSU_12940] and lp_1262 [lp_1262_BSU_12930]. MetaNetX MNXR97472.
- ATP [cytosol] + Cys Gly [extracellular space] + H2O [cytosol] → ADP [cytosol] + Cys Gly [cytosol] + H+ [cytosol] + Phosphate [cytosol]. Dipeptide transport via ABC system  cgly, encoded by lp_0201 [lp_0201_BSU_12960] and lp_1264 [lp_1264_BSU_12950] and lp_1263 [lp_1263_BSU_12940] and lp_1262 [lp_1262_BSU_12930]. MetaNetX MNXR96656.
- ATP [cytosol] + H2O [cytosol] + Met L ala L [extracellular space] → ADP [cytosol] + H+ [cytosol] + Met L ala L [cytosol] + Phosphate [cytosol]. Dipeptide transport via ABC system  met ala, encoded by lp_0201 [lp_0201_BSU_12960] and lp_1264 [lp_1264_BSU_12950] and lp_1263 [lp_1263_BSU_12940] and lp_1262 [lp_1262_BSU_12930]. MetaNetX MNXR97470.
- ATP [cytosol] + Gly asp L [extracellular space] + H2O [cytosol] → ADP [cytosol] + Gly asp L [cytosol] + H+ [cytosol] + Phosphate [cytosol]. Dipeptide transport via ABC system  gly asp, encoded by lp_0201 [lp_0201_BSU_12960] and lp_1264 [lp_1264_BSU_12950] and lp_1263 [lp_1263_BSU_12940] and lp_1262 [lp_1262_BSU_12930]. MetaNetX MNXR97471.
- ATP [cytosol] + Gly glu L [extracellular space] + H2O [cytosol] → ADP [cytosol] + Gly glu L [cytosol] + H+ [cytosol] + Phosphate [cytosol]. Dipeptide transport via ABC system  gly glu, encoded by lp_0201 [lp_0201_BSU_12960] and lp_1264 [lp_1264_BSU_12950] and lp_1263 [lp_1263_BSU_12940] and lp_1262 [lp_1262_BSU_12930]. MetaNetX MNXR97468.
- Glycine [extracellular space] + H+ [extracellular space] ⇌ Glycine [cytosol] + H+ [cytosol]. Glycine reversible transport via proton symport, encoded by lp_3339 [lp_3339_LLMG_RS01925]. MetaNetX MNXR100368.
- ATP [cytosol] + H2O [cytosol] + Puromycin [cytosol] → ADP [cytosol] + H+ [cytosol] + Phosphate [cytosol] + Puromycin [extracellular space]. Puromycin efflux  via ABC system, encoded by lp_1302 [lp_1302_BSU_03070]. MetaNetX MNXR103351.
- ATP [cytosol] + Crotonobetaine [extracellular space] + H2O [cytosol] → ADP [cytosol] + Crotonobetaine [cytosol] + H+ [cytosol] + Phosphate [cytosol]. Crotonobetaine transport in via ABC system, encoded by lp_1608 [lp_1608_BSU_33820] and lp_1609 [lp_1609_BSU_33810] and lp_1610 [lp_1610_BSU_33800] and lp_1607 [lp_1607_BSU_33830]. MetaNetX MNXR96938.
- ATP [cytosol] + Calcium [cytosol] + H2O [cytosol] → ADP [cytosol] + Calcium [extracellular space] + H+ [cytosol] + Phosphate [cytosol]. Calcium efflux  via ABC system (EC 3.6.3.-, 3.6.3.8), encoded by lp_0567 [lp_0567_BSU_15650]. MetaNetX MNXR96435.
- ATP [cytosol] + Ferrichrome C24H38FeN9O11 [extracellular space] + H2O [cytosol] → ADP [cytosol] + Ferrichrome C24H38FeN9O11 [cytosol] + H+ [cytosol] + Phosphate [cytosol]. Ferrichrome transport via ABC system, encoded by lp_3103 [lp_3103_BSU_33320] and lp_3104 [lp_3104_BSU_33290] and lp_3106 [lp_3106_BSU_33300] and lp_3105 [lp_3105_BSU_33310]. MetaNetX MNXR99581.
- D-Mannose [extracellular space] + Phosphoenolpyruvate [cytosol] → D-Mannose 6-phosphate [cytosol] + Pyruvate [cytosol]. D-mannose transport via PEP:Pyr PTS, encoded by lp_1274 [lp_1274_LLMG_RS00675] and lp_1273 [lp_1273_LLMG_RS00670] and (lp_0576 [lp_0576_LLMG_RS03760] or lp_0575 [lp_0575_LLMG_RS03765] or lp_0577 [lp_0577_LLMG_RS03755]). MetaNetX MNXR101401.
- ATP [cytosol] + L-Glutamine [extracellular space] + H2O [cytosol] → ADP [cytosol] + L-Glutamine [cytosol] + H+ [cytosol] + Phosphate [cytosol]. L-glutamine transport via ABC system (EC 3.6.3.21), encoded by lp_0802 [lp_0802_LLMG_RS09715] and lp_0803 [lp_0803_LLMG_RS09720]. MetaNetX MNXR100258.
- H+ [extracellular space] + Manganese [extracellular space] → H+ [cytosol] + Manganese [cytosol]. Manganese transport in via proton symport, encoded by lp_0275 [lp_0275_BSU_04360]. MetaNetX MNXR101681.
- Sodium [extracellular space] + Uridine [extracellular space] → Sodium [cytosol] + Uridine [cytosol]. Uridine transport in via sodium symport, encoded by lp_3204 [lp_3204_SA_RS03445]. MetaNetX MNXR105167.
- Phosphoenolpyruvate [cytosol] + D-Sorbitol [extracellular space] → Pyruvate [cytosol] + D-Sorbitol 6-phosphate [cytosol]. D-sorbitol transport via PEP:Pyr PTS, encoded by lp_1274 [lp_1274_LLMG_RS00675] and lp_1273 [lp_1273_LLMG_RS00670]. MetaNetX MNXR104290.
- H+ [extracellular space] + Xanthine [extracellular space] → H+ [cytosol] + Xanthine [cytosol]. Xanthine transport in via proton symport, encoded by lp_2710 [lp_2710_LLMG_RS06815]. MetaNetX MNXR105227.
- Ornithine [extracellular space] ⇌ Ornithine [cytosol]. Ornithine transport via diffusion, encoded by lp_3278 [lp_3278_Rv2320c]. MetaNetX MNXR102223.
- 2-Oxoglutarate [cytosol] + L-Malate [extracellular space] ⇌ 2-Oxoglutarate [extracellular space] + L-Malate [cytosol]. Alpha ketoglutaratemalate transporter, encoded by lp_1102 [lp_1102_SA_RS14220]. MetaNetX MNXR95659.
- ARSENOBETAINE C5H11AsO2 [extracellular space] + ATP [cytosol] + H2O [cytosol] → ADP [cytosol] + ARSENOBETAINE C5H11AsO2 [cytosol] + H+ [cytosol] + Phosphate [cytosol]. Arsenobetaine transport in via ABC system, encoded by lp_1608 [lp_1608_BSU_33820] and lp_1609 [lp_1609_BSU_33810] and lp_1610 [lp_1610_BSU_33800] and lp_1607 [lp_1607_BSU_33830]. MetaNetX MNXR95961.
- ATP [cytosol] + Fe2+ [extracellular space] + H2O [cytosol] → ADP [cytosol] + Fe2+ [cytosol] + H+ [cytosol] + Phosphate [cytosol]. Iron (II) transport via ABC system, encoded by lp_1466 [lp_1466_LLMG_RS01055]. MetaNetX MNXR99504.
- Sodium [extracellular space] + Thymidine [extracellular space] → Sodium [cytosol] + Thymidine [cytosol]. Thymidine transport in via sodium symport, encoded by lp_3204 [lp_3204_SA_RS03445]. MetaNetX MNXR104819.
- H+ [extracellular space] + L-Threonine [extracellular space] ⇌ H+ [cytosol] + L-Threonine [cytosol]. L threonine reversible transport via proton symport, encoded by lp_0068 [lp_0068_Rv3737]. MetaNetX MNXR104850.
- 2 Aminoethyl phosphonate [extracellular space] + ATP [cytosol] + H2O [cytosol] → 2 Aminoethyl phosphonate [cytosol] + ADP [cytosol] + H+ [cytosol] + Phosphate [cytosol]. 2 Aminoethyl phosphonate AEP transport via ABC system, encoded by (lp_0713 [lp_0713_LLMG_RS01635] and lp_0714 [lp_0714_LLMG_RS01625]) or lp_0714 [lp_0714_LLMG_RS01625].
- ATP [cytosol] + H2O [cytosol] + Maltose [extracellular space] → ADP [cytosol] + H+ [cytosol] + Maltose [cytosol] + Phosphate [cytosol]. Maltose transport via ABC system (EC 3.6.3.19), encoded by lp_0177 [lp_0177_SA_RS01230] and lp_0176 [lp_0176_SA_RS01225] and lp_0175 [lp_0175_SA_RS01220] and lp_3635 [lp_3635_SA_RS01215]. MetaNetX MNXR101362.
- D-Alanine [extracellular space] + H+ [extracellular space] ⇌ D-Alanine [cytosol] + H+ [cytosol]. D-alanine transport via proton symport, encoded by lp_3339 [lp_3339_LLMG_RS01925]. MetaNetX MNXR97135.
- D-Fructose [extracellular space] + Phosphoenolpyruvate [cytosol] → D-Fructose 1-phosphate [cytosol] + Pyruvate [cytosol]. D-fructose transport via PEP:Pyr PTS, encoded by (lp_1274 [lp_1274_LLMG_RS00675] and lp_1273 [lp_1273_LLMG_RS00670] and (lp_0576 [lp_0576_LLMG_RS03760] or lp_0575 [lp_0575_LLMG_RS03765] or lp_0577 [lp_0577_LLMG_RS03755])) or (lp_1274 [lp_1274_LLMG_RS00675] and lp_1273 [lp_1273_LLMG_RS00670] and lp_2097 [lp_2097_LLMG_RS07900]). MetaNetX MNXR99661.
- ATP [cytosol] + H2O [cytosol] + D-Methionine [extracellular space] → ADP [cytosol] + H+ [cytosol] + D-Methionine [cytosol] + Phosphate [cytosol]. D-methionine transport via ABC system, encoded by lp_3210 [lp_3210_BSU_29360] or (lp_2351 [lp_2351_BSU_32740] and lp_2352 [lp_2352_BSU_32750] and lp_2350 [lp_2350_BSU_32730]). MetaNetX MNXR101472.
- H+ [extracellular space] + Spermidine [cytosol] → H+ [cytosol] + Spermidine [extracellular space]. Spermidine transport in via proton antiport, encoded by lp_0770 [lp_0770_BSU_26590]. MetaNetX MNXR104497.
- Cytidine [extracellular space] + Sodium [extracellular space] → Cytidine [cytosol] + Sodium [cytosol]. Cytidine transport in via sodium symport, encoded by lp_3204 [lp_3204_SA_RS03445]. MetaNetX MNXR97045.
- D Gluconate [extracellular space] + H+ [extracellular space] ⇌ D Gluconate [cytosol] + H+ [cytosol]. D gluconate transport via proton symport, encoded by lp_1249 [lp_1249_LLMG_RS12395]. MetaNetX MNXR100209.
- Guanine [extracellular space] + H+ [extracellular space] → Guanine [cytosol] + H+ [cytosol]. Guanine reversible transport via proton symport, encoded by lp_2712 [lp_2712_LLMG_RS09575]. MetaNetX MNXR100466.
- ATP [cytosol] + Co2+ [extracellular space] + H2O [cytosol] → ADP [cytosol] + Co2+ [cytosol] + H+ [cytosol] + Phosphate [cytosol]. Cobalt transport via ABC system, encoded by (lp_0148 [lp_0148_SA_RS14165] and lp_0149 [lp_0149_SA_RS14170]) or lp_0218 [lp_0218_SA_RS05255] or (lp_1073 [lp_1073_SA_RS11625] and lp_1075 [lp_1075_SA_RS11615]). MetaNetX MNXR96862.
- ATP [cytosol] + Gly asn L [extracellular space] + H2O [cytosol] → ADP [cytosol] + Gly asn L [cytosol] + H+ [cytosol] + Phosphate [cytosol]. Dipeptide transport via ABC system  gly asn, encoded by lp_0201 [lp_0201_BSU_12960] and lp_1264 [lp_1264_BSU_12950] and lp_1263 [lp_1263_BSU_12940] and lp_1262 [lp_1262_BSU_12930]. MetaNetX MNXR97479.
- ATP [cytosol] + Gly Gln [extracellular space] + H2O [cytosol] → ADP [cytosol] + Gly Gln [cytosol] + H+ [cytosol] + Phosphate [cytosol]. Dipeptide transport via ABC system  gly gln, encoded by lp_0201 [lp_0201_BSU_12960] and lp_1264 [lp_1264_BSU_12950] and lp_1263 [lp_1263_BSU_12940] and lp_1262 [lp_1262_BSU_12930]. MetaNetX MNXR97480.
- L alanylglycine [extracellular space] + ATP [cytosol] + H2O [cytosol] → L alanylglycine [cytosol] + ADP [cytosol] + H+ [cytosol] + Phosphate [cytosol]. Dipeptide transport via ABC system  ala gly, encoded by lp_0201 [lp_0201_BSU_12960] and lp_1264 [lp_1264_BSU_12950] and lp_1263 [lp_1263_BSU_12940] and lp_1262 [lp_1262_BSU_12930]. MetaNetX MNXR97475.
- Ala L Thr L [extracellular space] + ATP [cytosol] + H2O [cytosol] → ADP [cytosol] + Ala L Thr L [cytosol] + H+ [cytosol] + Phosphate [cytosol]. Dipeptide transport via ABC system  ala thr, encoded by lp_0201 [lp_0201_BSU_12960] and lp_1264 [lp_1264_BSU_12950] and lp_1263 [lp_1263_BSU_12940] and lp_1262 [lp_1262_BSU_12930]. MetaNetX MNXR97478.
- H+ [extracellular space] + Nitrite [cytosol] → H+ [cytosol] + Nitrite [extracellular space]. Nitrite transport out via proton antiport, encoded by lp_1481 [lp_1481_BSU_37320]. MetaNetX MNXR101985.
- Ala Gln [extracellular space] + ATP [cytosol] + H2O [cytosol] → ADP [cytosol] + Ala Gln [cytosol] + H+ [cytosol] + Phosphate [cytosol]. Dipeptide transport via ABC system  ala gln, encoded by lp_0201 [lp_0201_BSU_12960] and lp_1264 [lp_1264_BSU_12950] and lp_1263 [lp_1263_BSU_12940] and lp_1262 [lp_1262_BSU_12930]. MetaNetX MNXR97473.
- H+ [extracellular space] + Riboflavin [extracellular space] → H+ [cytosol] + Riboflavin [cytosol]. Riboflavin transport in via proton symport, encoded by lp_1887 [lp_1887_CLJU_RS01315]. MetaNetX MNXR104030.
- Phosphoenolpyruvate [cytosol] + Trehalose [extracellular space] → Pyruvate [cytosol] + Alpha,alpha'-Trehalose 6-phosphate [cytosol]. Trehalose transport via PEP:Pyr PTS (EC 2.7.1.69), encoded by lp_1274 [lp_1274_LLMG_RS00675] and lp_0264 [lp_0264_LLMG_RS02305] and lp_1273 [lp_1273_LLMG_RS00670]. MetaNetX MNXR104931.
- H+ [extracellular space] + Potassium [extracellular space] + Zinc [cytosol] → H+ [cytosol] + Potassium [cytosol] + Zinc [extracellular space]. Zinc transport out via antiport, encoded by lp_3288 [lp_3288_BSU_26650]. MetaNetX MNXR105279.
- D-Glucosamine [extracellular space] + Phosphoenolpyruvate [cytosol] → D-Glucosamine 6-phosphate [cytosol] + Pyruvate [cytosol]. D-glucosamine transport via PEP:Pyr PTS, encoded by lp_2531 [lp_2531_BSU_02350]. MetaNetX MNXR100034.
- H+ [extracellular space] + L-Isoleucine [extracellular space] → H+ [cytosol] + L-Isoleucine [cytosol]. L isoleucine reversible transport via proton symport, encoded by lp_3185 [lp_3185_BSU_26710]. MetaNetX MNXR100822.
- H+ [extracellular space] + L-Isoleucine [extracellular space] ⇌ H+ [cytosol] + L-Isoleucine [cytosol]. L isoleucine reversible transport via proton symport, encoded by lp_2213 [lp_2213_LLMG_RS03390]. MetaNetX MNXR100822.
- H+ [extracellular space] + L-Valine [extracellular space] ⇌ H+ [cytosol] + L-Valine [cytosol]. L valine reversible transport via proton symport, encoded by lp_2213 [lp_2213_LLMG_RS03390]. MetaNetX MNXR105188.
- H+ [extracellular space] + Uracil [extracellular space] → H+ [cytosol] + Uracil [cytosol]. Uracil transport in via proton symport, encoded by lp_2371 [lp_2371_LLMG_RS04555]. MetaNetX MNXR105148.
- N-Acetyl-D-glucosamine [extracellular space] + Phosphoenolpyruvate [cytosol] → N-Acetyl-D-glucosamine 6-phosphate [cytosol] + Pyruvate [cytosol]. N-Acetyl-D-glucosamine transport via PEP:Pyr PTS, encoded by (lp_1274 [lp_1274_LLMG_RS00675] and lp_1273 [lp_1273_LLMG_RS00670]) or (lp_1274 [lp_1274_LLMG_RS00675] and lp_1273 [lp_1273_LLMG_RS00670]). MetaNetX MNXR95253.
- ATP [cytosol] + L-Carnitine [extracellular space] + H2O [cytosol] → ADP [cytosol] + L-Carnitine [cytosol] + H+ [cytosol] + Phosphate [cytosol]. L-carnitine transport via ABC system, encoded by lp_1608 [lp_1608_BSU_33820] and lp_1609 [lp_1609_BSU_33810] and lp_1610 [lp_1610_BSU_33800] and lp_1607 [lp_1607_BSU_33830]. MetaNetX MNXR96905.
- ATP [cytosol] + H2O [cytosol] + Phosphate [extracellular space] → ADP [cytosol] + H+ [cytosol] + 2 Phosphate [cytosol]. Phosphate transport via ABC system (EC 3.6.3.27), encoded by lp_0748 [lp_0748_LLMG_RS09500] and lp_0733 [lp_0733_LLMG_RS09510] and lp_0749 [lp_0749_LLMG_RS09495] and lp_0747 [lp_0747_LLMG_RS09505] and lp_0750 [lp_0750_LLMG_RS09490]. MetaNetX MNXR102870.
- ATP [cytosol] + H2O [cytosol] + L-Methionine [extracellular space] → ADP [cytosol] + H+ [cytosol] + L-Methionine [cytosol] + Phosphate [cytosol]. L-methionine transport via ABC system, encoded by (lp_1745 [lp_1745_LLMG_RS01760] and lp_1744 [lp_1744_LLMG_RS01755]) or (lp_1745 [lp_1745_LLMG_RS01760] and lp_1744 [lp_1744_LLMG_RS01755]) or (lp_1746 [lp_1746_LLMG_RS01750] and lp_1744 [lp_1744_LLMG_RS01755] and lp_1745 [lp_1745_LLMG_RS01760]) or (lp_1745 [lp_1745_LLMG_RS01760] and lp_1744 [lp_1744_LLMG_RS01755]). MetaNetX MNXR101489.
- Glycine [extracellular space] + H+ [extracellular space] → Glycine [cytosol] + H+ [cytosol]. Glycine reversible transport via proton symport, encoded by lp_0120 [lp_0120_CLJU_RS08795] or lp_2240 [lp_2240_CLJU_RS04100]. MetaNetX MNXR100368.
- H+ [extracellular space] + Hypoxanthine [extracellular space] → H+ [cytosol] + Hypoxanthine [cytosol]. Hypoxanthine reversible transport via proton symport, encoded by lp_2712 [lp_2712_LLMG_RS09575]. MetaNetX MNXR100748.
- H+ [extracellular space] + L-Leucine [extracellular space] ⇌ H+ [cytosol] + L-Leucine [cytosol]. L leucine reversible transport via proton symport, encoded by lp_3185 [lp_3185_BSU_26710]. MetaNetX MNXR101055.
- H+ [extracellular space] + L-Leucine [extracellular space] ⇌ H+ [cytosol] + L-Leucine [cytosol]. L leucine reversible transport via proton symport, encoded by lp_2213 [lp_2213_LLMG_RS03390]. MetaNetX MNXR101055.
- Biotin [extracellular space] + H+ [extracellular space] → Biotin [cytosol] + H+ [cytosol]. Biotin uptake, encoded by lp_0336 [lp_0336_CLJU_RS12040]. MetaNetX MNXR96334.
- Ammonium [extracellular space] ⇌ Ammonium [cytosol]. Ammonia reversible transport, encoded by lp_0349 [lp_0349_LLMG_RS04645]. MetaNetX MNXR101950.
- H+ [extracellular space] + D-Lactate [extracellular space] ⇌ H+ [cytosol] + D-Lactate [cytosol]. D lactate transport via proton symport, encoded by lp_1814 [lp_1814_CLJU_RS10610]. MetaNetX MNXR97838.
- ATP [cytosol] + H2O [cytosol] + Nickel [extracellular space] → ADP [cytosol] + H+ [cytosol] + Nickel [cytosol] + Phosphate [cytosol]. Nickel transport via ABC system (EC 3.6.3.24), encoded by lp_3346 [lp_3346_SA_RS01345]. MetaNetX MNXR101959.
- ATP [cytosol] + Gly Met [extracellular space] + H2O [cytosol] → ADP [cytosol] + Gly Met [cytosol] + H+ [cytosol] + Phosphate [cytosol]. Dipeptide transport via ABC system  gly met, encoded by lp_0201 [lp_0201_BSU_12960] and lp_1264 [lp_1264_BSU_12950] and lp_1263 [lp_1263_BSU_12940] and lp_1262 [lp_1262_BSU_12930]. MetaNetX MNXR97469.
- ATP [cytosol] + L-Glutamate [extracellular space] + H2O [cytosol] → ADP [cytosol] + L-Glutamate [cytosol] + H+ [cytosol] + Phosphate [cytosol]. L-glutamate transport via ABC system (EC 3.6.3.21), encoded by lp_2110 [lp_2110_LLMG_RS09915]. MetaNetX MNXR100299.
- ATP [cytosol] + H2O [cytosol] + Putrescine [extracellular space] → ADP [cytosol] + H+ [cytosol] + Phosphate [cytosol] + Putrescine [cytosol]. Putrescine transport via ABC system (EC 3.6.3.31), encoded by lp_0316 [lp_0316_LLMG_RS06720] and lp_0318 [lp_0318_LLMG_RS06730] and lp_0317 [lp_0317_LLMG_RS06725] and lp_0315 [lp_0315_LLMG_RS06715]. MetaNetX MNXR103338.
- D-Mannitol [extracellular space] + Phosphoenolpyruvate [cytosol] → D-Mannitol 1-phosphate [cytosol] + Pyruvate [cytosol]. Mannitol transport via PEP:Pyr PTS, encoded by lp_0230 [lp_0230_LLMG_RS00140] and lp_1274 [lp_1274_LLMG_RS00675] and lp_0232 [lp_0232_LLMG_RS00150] and lp_1273 [lp_1273_LLMG_RS00670]. MetaNetX MNXR101677.
- ATP [cytosol] + H2O [cytosol] + Magnesium [extracellular space] → ADP [cytosol] + H+ [cytosol] + Magnesium [cytosol] + Phosphate [cytosol]. Magnesium transport via ABC system (EC 3.6.3.2), encoded by lp_2206 [lp_2206_SA_RS12440]. MetaNetX MNXR101505.
- H+ [extracellular space] + L-Valine [extracellular space] → H+ [cytosol] + L-Valine [cytosol]. L valine reversible transport via proton symport, encoded by lp_3185 [lp_3185_BSU_26710]. MetaNetX MNXR105188.
- D-Galactose [extracellular space] + H+ [extracellular space] → D-Galactose [cytosol] + H+ [cytosol]. D galactose transport in via proton symport, encoded by lp_3486 [lp_3486_LLMG_RS11220]. MetaNetX MNXR100026.
- ATP [cytosol] + H2O [cytosol] + L Methionine S oxide [extracellular space] → ADP [cytosol] + H+ [cytosol] + L Methionine S oxide [cytosol] + Phosphate [cytosol]. L methionine S oxide transport via ABC system, encoded by lp_3210 [lp_3210_BSU_29360] or (lp_2351 [lp_2351_BSU_32740] and lp_2352 [lp_2352_BSU_32750] and lp_2350 [lp_2350_BSU_32730]). MetaNetX MNXR101482.
- Arbutin [extracellular space] + Phosphoenolpyruvate [cytosol] → Arbutin 6-phosphate [cytosol] + Pyruvate [cytosol]. Arbutin transport via PEPPyr PTS, encoded by lp_3513 [lp_3513_BSU_39270]. MetaNetX MNXR95932.
- ATP [cytosol] + Ferroxamine C25H46FeN6O8 [extracellular space] + H2O [cytosol] → ADP [cytosol] + Ferroxamine C25H46FeN6O8 [cytosol] + H+ [cytosol] + Phosphate [cytosol]. Ferroxamine transport via ABC system, encoded by lp_3104 [lp_3104_BSU_33290] and lp_3105 [lp_3105_BSU_33310] and lp_3106 [lp_3106_BSU_33300]. MetaNetX MNXR99583.
- H+ [extracellular space] + L-Histidine [extracellular space] → H+ [cytosol] + L-Histidine [cytosol]. L histidine reversible transport via proton symport, encoded by lp_1297 [lp_1297_BSU_02400]. MetaNetX MNXR100645.
- Ala L glu L [extracellular space] + ATP [cytosol] + H2O [cytosol] → ADP [cytosol] + Ala L glu L [cytosol] + H+ [cytosol] + Phosphate [cytosol]. Dipeptide transport via ABC system  ala glu, encoded by lp_0201 [lp_0201_BSU_12960] and lp_1264 [lp_1264_BSU_12950] and lp_1263 [lp_1263_BSU_12940] and lp_1262 [lp_1262_BSU_12930]. MetaNetX MNXR97474.
- ATP [cytosol] + Glycerol 3-phosphate [extracellular space] + H2O [cytosol] → ADP [cytosol] + Glycerol 3-phosphate [cytosol] + H+ [cytosol] + Phosphate [cytosol]. Sn-Glycerol 3-phosphate transport via ABC system (EC 3.6.3.20), encoded by lp_0177 [lp_0177_SA_RS01230] and lp_0176 [lp_0176_SA_RS01225] and lp_0175 [lp_0175_SA_RS01220] and lp_3635 [lp_3635_SA_RS01215]. MetaNetX MNXR100320.
- ATP [cytosol] + H2O [cytosol] + Lactose [extracellular space] → ADP [cytosol] + H+ [cytosol] + Lactose [cytosol] + Phosphate [cytosol]. Lactose transport via ABC system (import), encoded by lp_1325 [lp_1325_BSU_06980] and lp_3642 [lp_3642_BSU_06970]. MetaNetX MNXR101024.
- L-Arginine [extracellular space] ⇌ L-Arginine [cytosol]. ARGtiDF, encoded by lp_3278 [lp_3278_Rv2320c]. MetaNetX MNXR95951.
- ATP [cytosol] + H2O [cytosol] + Manganese [extracellular space] → ADP [cytosol] + H+ [cytosol] + Manganese [cytosol] + Phosphate [cytosol]. Manganese transport via ABC system (EC 3.6.3.35), encoded by lp_1097 [lp_1097_LLMG_RS05780] and lp_1095 [lp_1095_LLMG_RS05770] and lp_1096 [lp_1096_LLMG_RS05775]. MetaNetX MNXR101680.
- Cellobiose [extracellular space] + Phosphoenolpyruvate [cytosol] → 6-Phospho-beta-D-glucosyl-(1,4)-D-glucose [cytosol] + Pyruvate [cytosol]. Cellobiose transport via PEPPyr PTS, encoded by (lp_1274 [lp_1274_LLMG_RS00675] and lp_1273 [lp_1273_LLMG_RS00670]) or (lp_2780 [lp_2780_LLMG_RS02230] and lp_3009 [lp_3009_LLMG_RS02225] and lp_3010 [lp_3010_LLMG_RS02240] and lp_1274 [lp_1274_LLMG_RS00675] and lp_1273 [lp_1273_LLMG_RS00670]). MetaNetX MNXR96586.
- ATP [cytosol] + Choline sulfate [extracellular space] + H2O [cytosol] → ADP [cytosol] + Choline sulfate [cytosol] + H+ [cytosol] + Phosphate [cytosol]. Choline sulfate transport in via ABC system, encoded by lp_1608 [lp_1608_BSU_33820] and lp_1609 [lp_1609_BSU_33810] and lp_1610 [lp_1610_BSU_33800] and lp_1607 [lp_1607_BSU_33830]. MetaNetX MNXR96706.
- ATP [cytosol] + H2O [cytosol] + Proline betaine [extracellular space] → ADP [cytosol] + H+ [cytosol] + Phosphate [cytosol] + Proline betaine [cytosol]. Proline betaine transport in via ABC system (EC 3.6.3.32), encoded by lp_1608 [lp_1608_BSU_33820] and lp_1609 [lp_1609_BSU_33810] and lp_1610 [lp_1610_BSU_33800] and lp_1607 [lp_1607_BSU_33830]. MetaNetX MNXR103193.
- Ala His [extracellular space] + ATP [cytosol] + H2O [cytosol] → ADP [cytosol] + Ala His [cytosol] + H+ [cytosol] + Phosphate [cytosol]. Dipeptide transport via ABC system  ala his, encoded by lp_0201 [lp_0201_BSU_12960] and lp_1264 [lp_1264_BSU_12950] and lp_1263 [lp_1263_BSU_12940] and lp_1262 [lp_1262_BSU_12930]. MetaNetX MNXR97476.
- Phosphoenolpyruvate [cytosol] + Sucrose [extracellular space] → Pyruvate [cytosol] + Sucrose 6-phosphate [cytosol]. Sucrose transport via PEP:Pyr PTS, encoded by (lp_1274 [lp_1274_LLMG_RS00675] and lp_3522 [lp_3522_LLMG_RS07195] and lp_1273 [lp_1273_LLMG_RS00670]) or (lp_1274 [lp_1274_LLMG_RS00675] and lp_1273 [lp_1273_LLMG_RS00670]). MetaNetX MNXR104643.
- Ala Leu [extracellular space] + ATP [cytosol] + H2O [cytosol] → ADP [cytosol] + Ala Leu [cytosol] + H+ [cytosol] + Phosphate [cytosol]. Dipeptide transport via ABC system  ala leu, encoded by lp_0201 [lp_0201_BSU_12960] and lp_1264 [lp_1264_BSU_12950] and lp_1263 [lp_1263_BSU_12940] and lp_1262 [lp_1262_BSU_12930]. MetaNetX MNXR97477.
- ATP [cytosol] + Glycine betaine [extracellular space] + H2O [cytosol] → ADP [cytosol] + Glycine betaine [cytosol] + H+ [cytosol] + Phosphate [cytosol]. Glycine betaine transport via ABC system, encoded by lp_1608 [lp_1608_BSU_33820] and lp_1609 [lp_1609_BSU_33810] and lp_1610 [lp_1610_BSU_33800] and lp_1607 [lp_1607_BSU_33830]. MetaNetX MNXR100314.
- ATP [cytosol] + Gamma-butyrobetaine [extracellular space] + H2O [cytosol] → ADP [cytosol] + Gamma-butyrobetaine [cytosol] + H+ [cytosol] + Phosphate [cytosol]. Gamma butyrobetaine transport in via ABC system, encoded by lp_1608 [lp_1608_BSU_33820] and lp_1609 [lp_1609_BSU_33810] and lp_1610 [lp_1610_BSU_33800] and lp_1607 [lp_1607_BSU_33830]. MetaNetX MNXR100052.
- ATP [cytosol] + Copper [cytosol] + H2O [cytosol] → ADP [cytosol] + Copper [extracellular space] + H+ [cytosol] + Phosphate [cytosol]. Copper export via ATPase (EC 3.6.3.-, 3.6.3.4), encoded by lp_3055 [lp_3055_BSU_33500]. MetaNetX MNXR96950.
- ATP [cytosol] + Deoxyribose [extracellular space] + H2O [cytosol] → ADP [cytosol] + Deoxyribose [cytosol] + H+ [cytosol] + Phosphate [cytosol]. Deoxyribose transport via ABC system, encoded by lp_3659 [lp_3659_BSU_35930] and lp_2542 [lp_2542_BSU_35950] and lp_3661 [lp_3661_BSU_35960]. MetaNetX MNXR97782.
- Ala L asp L [extracellular space] + ATP [cytosol] + H2O [cytosol] → ADP [cytosol] + Ala L asp L [cytosol] + H+ [cytosol] + Phosphate [cytosol]. Dipeptide transport via ABC system  ala asp, encoded by lp_0201 [lp_0201_BSU_12960] and lp_1264 [lp_1264_BSU_12950] and lp_1263 [lp_1263_BSU_12940] and lp_1262 [lp_1262_BSU_12930]. MetaNetX MNXR97467.
- ATP [cytosol] + Choline [extracellular space] + H2O [cytosol] → ADP [cytosol] + Choline [cytosol] + H+ [cytosol] + Phosphate [cytosol]. Choline transport via ABC system, encoded by lp_1608 [lp_1608_BSU_33820] and lp_1609 [lp_1609_BSU_33810] and lp_1610 [lp_1610_BSU_33800] and lp_1607 [lp_1607_BSU_33830]. MetaNetX MNXR96691.
- Choline [extracellular space] + H+ [extracellular space] ⇌ Choline [cytosol] + H+ [cytosol]. Choline transport via proton symport, encoded by lp_3324 [lp_3324_SA_RS13780]. MetaNetX MNXR96692.
- H+ [extracellular space] + D-Serine [extracellular space] ⇌ H+ [cytosol] + D-Serine [cytosol]. D-serine transport via proton symport, encoded by lp_3339 [lp_3339_LLMG_RS01925]. MetaNetX MNXR97798.
- H+ [extracellular space] + Myo-Inositol [extracellular space] → H+ [cytosol] + Myo-Inositol [cytosol]. Inositol transport in via proton symport, encoded by lp_3611 [lp_3611_BSU_06230] or lp_3596 [lp_3596_BSU_39710]. MetaNetX MNXR100841.
- Mercury charged 2 Hg [extracellular space] ⇌ Mercury charged 2 Hg [cytosol]. Mercury transport, encoded by lp_3442 [lp_3442_BSU_33510]. MetaNetX MNXR100625.
- Cadmium [cytosol] + H+ [extracellular space] + Potassium [extracellular space] → Cadmium [extracellular space] + H+ [cytosol] + Potassium [cytosol]. Cadminum transport out via antiport, encoded by lp_3288 [lp_3288_BSU_26650]. MetaNetX MNXR96498.
- H+ [extracellular space] + D-Sorbitol [extracellular space] → H+ [cytosol] + D-Sorbitol [cytosol]. D sorbitol transport in via proton symport, encoded by lp_0331 [lp_0331_BSU_06160]. MetaNetX MNXR104291.
- ATP [cytosol] + Ectoine [extracellular space] + H2O [cytosol] → ADP [cytosol] + Ectoine [cytosol] + H+ [cytosol] + Phosphate [cytosol]. Ecotine transport in via ABC system, encoded by lp_1608 [lp_1608_BSU_33820] and lp_1609 [lp_1609_BSU_33810] and lp_1610 [lp_1610_BSU_33800] and lp_1607 [lp_1607_BSU_33830]. MetaNetX MNXR97896.
- R Acetoin [cytosol] + ATP [cytosol] + H2O [cytosol] → R Acetoin [extracellular space] + ADP [cytosol] + H+ [cytosol] + Phosphate [cytosol]. Acetoin efflux  via ABC system, encoded by lp_1958 [lp_1958_BSU_30450] and lp_2739 [lp_2739_BSU_30420]. MetaNetX MNXR95425.
- R Acetoin [extracellular space] + ATP [cytosol] + H2O [cytosol] → R Acetoin [cytosol] + ADP [cytosol] + H+ [cytosol] + Phosphate [cytosol]. Acetoin transport via ABC system, encoded by lp_1958 [lp_1958_BSU_30450] and lp_2739 [lp_2739_BSU_30420]. MetaNetX MNXR95424.
- ATP [cytosol] + H2O [cytosol] + D-Ribose [cytosol] → ADP [cytosol] + H+ [cytosol] + Phosphate [cytosol] + D-Ribose [extracellular space]. D ribose transport out via ABC system, encoded by lp_3659 [lp_3659_BSU_35930] and lp_2542 [lp_2542_BSU_35950] and lp_3661 [lp_3661_BSU_35960]. MetaNetX MNXR104035.
- ATP [cytosol] + H2O [cytosol] + D-Ribose [extracellular space] → ADP [cytosol] + H+ [cytosol] + Phosphate [cytosol] + D-Ribose [cytosol]. D-ribose transport via ABC system (EC 3.6.3.17), encoded by lp_3659 [lp_3659_BSU_35930] and lp_2542 [lp_2542_BSU_35950] and lp_3661 [lp_3661_BSU_35960]. MetaNetX MNXR104034.
- H+ [extracellular space] + L-Lysine [cytosol] ⇌ H+ [cytosol] + L-Lysine [extracellular space]. L lysine transport out via proton antiport reversible, encoded by lp_1409 [lp_1409_BSU_10870]. MetaNetX MNXR101267.
- H+ [extracellular space] + L-Lysine [extracellular space] ⇌ H+ [cytosol] + L-Lysine [cytosol]. L lysine reversible transport via proton symport, encoded by lp_1008 [lp_1008_LLMG_RS12445]. MetaNetX MNXR101266.
- L-Lysine [extracellular space] ⇌ L-Lysine [cytosol]. LYStiDF, encoded by lp_3278 [lp_3278_Rv2320c]. MetaNetX MNXR101269.
- H+ [extracellular space] + L-Lactate [cytosol] → H+ [cytosol] + L-Lactate [extracellular space]. L LACt3, encoded by lp_3082 [lp_3082_Rv0191]. MetaNetX MNXR101278.
- H+ [extracellular space] + L-Lactate [extracellular space] ⇌ H+ [cytosol] + L-Lactate [cytosol]. L lactate reversible transport via proton symport, encoded by lp_2514 [lp_2514_Rv1902c]. MetaNetX MNXR101277.

Genes: lp_3436, lp_0372, lp_1274, lp_1273, lp_0576, lp_0575, lp_0577, lp_3563, lp_3210, lp_2351, lp_2352, lp_2350, lp_2608, lp_0120, lp_2240, lp_2177, lp_2176, lp_3513, lp_1326, lp_0192, lp_0815, lp_0902, lp_0201, lp_1264, lp_1263, lp_1262, lp_3339, lp_1958, lp_2739, lp_1302, lp_1608, lp_1609, lp_1610, lp_1607, lp_0567, lp_3103, lp_3104, lp_3106, lp_3105, lp_0802, lp_0803, lp_0275, lp_3204, lp_2710, lp_3659, lp_2542, lp_3661, lp_3278, lp_1102, lp_1466, lp_0068, lp_0713, lp_0714, lp_0177, lp_0176, lp_0175, lp_3635, lp_2097, lp_0770, lp_1249, lp_1409, lp_2712, lp_0148, lp_0149, lp_0218, lp_1073, lp_1075, lp_1481, lp_1887, lp_0264, lp_3082, lp_1008, lp_3288, lp_2531, lp_3185, lp_2213, lp_2371, lp_0748, lp_0733, lp_0749, lp_0747, lp_0750, lp_1745, lp_1744, lp_1746, lp_0336, lp_0349, lp_1814, lp_3346, lp_2110, lp_0316, lp_0318, lp_0317, lp_0315, lp_2514, lp_0230, lp_0232, lp_2206, lp_3486, lp_1297, lp_1325, lp_3642, lp_1097, lp_1095, lp_1096, lp_2780, lp_3009, lp_3010, lp_3522, lp_3055, lp_3611, lp_3596, lp_3324, lp_3442, lp_0331